One subsystem of iECH74115_1262 (pascalaldo/bigg_models_data), a genome-scale metabolic model of an organism or community that the file does not name: 328 reactions and 232 genes (part 2 of 2).
The model file names no subsystems; reactions are grouped by the subsystem or pathway that their identifiers have in BiGG, VMH, KEGG or MetaCyc, so a group may be only a fragment of its pathway.

- H+ [periplasm] + L-Leucine [periplasm] ⇌ H+ [cytosol] + L-Leucine [cytosol]. L-leucine reversible transport via proton symport (periplasm), encoded by ECH74115_0478.
- H+ [periplasm] + Lipoate [periplasm] → H+ [cytosol] + Lipoate [cytosol]. Lipoate transport via proton symport (periplasm), no gene assigned.
- 2 H+ [periplasm] + D-Malate [periplasm] → 2 H+ [cytosol] + D-Malate [cytosol]. D-Malate transport via proton symport (2 H) (periplasm), encoded by ECH74115_4892.
- ATP [cytosol] + H2O [cytosol] + Maltohexaose [periplasm] → ADP [cytosol] + H+ [cytosol] + Maltohexaose [cytosol] + Phosphate [cytosol]. maltohexaose transport via ABC system (periplasm), encoded by ECH74115_5515 and ECH74115_5514 and ECH74115_5513 and ECH74115_5516.
- ATP [cytosol] + H2O [cytosol] + Maltopentaose [periplasm] → ADP [cytosol] + H+ [cytosol] + Maltopentaose [cytosol] + Phosphate [cytosol]. maltopentaose transport via ABC system (periplasm), encoded by ECH74115_5515 and ECH74115_5514 and ECH74115_5513 and ECH74115_5516.
- ATP [cytosol] + H2O [cytosol] + Maltotriose [periplasm] → ADP [cytosol] + H+ [cytosol] + Maltotriose [cytosol] + Phosphate [cytosol]. Maltotriose transport via ABC system (periplasm) (EC 3.6.3), encoded by ECH74115_5515 and ECH74115_5514 and ECH74115_5513 and ECH74115_5516.
- ATP [cytosol] + H2O [cytosol] + Maltotetraose [periplasm] → ADP [cytosol] + H+ [cytosol] + Maltotetraose [cytosol] + Phosphate [cytosol]. maltotetraose transport via ABC system (periplasm) (EC 3.6.3), encoded by ECH74115_5515 and ECH74115_5514 and ECH74115_5513 and ECH74115_5516.
- ATP [cytosol] + H2O [cytosol] + Maltose [periplasm] → ADP [cytosol] + H+ [cytosol] + Maltose [cytosol] + Phosphate [cytosol]. maltose transport via ABC system (periplasm) (EC 3.6.3.19), encoded by ECH74115_5515 and ECH74115_5514 and ECH74115_5513 and ECH74115_5516.
- Maltose [periplasm] + Phosphoenolpyruvate [cytosol] → Maltose 6'-phosphate [cytosol] + Pyruvate [cytosol]. maltose transport via PEP:Pyr PTS (periplasm), encoded by ECH74115_3648 and ECH74115_2333 and ECH74115_3646 and ECH74115_3647.
- D-Mannose 6-phosphate [periplasm] + 2 Phosphate [cytosol] → D-Mannose 6-phosphate [cytosol] + 2 Phosphate [periplasm]. Mannose-6-phosphate transport via phosphate antiport (periplasm), encoded by ECH74115_5096.
- D-Mannose [periplasm] + Phosphoenolpyruvate [cytosol] → D-Mannose 6-phosphate [cytosol] + Pyruvate [cytosol]. D-mannose transport via PEP:Pyr PTS (periplasm), encoded by ECH74115_2546 and ECH74115_2547 and ECH74115_2548 and ECH74115_3646 and ECH74115_3647.
- Methanol [periplasm] ⇌ Methanol [cytosol]. Methanol reversible transport via diffusion (periplasm), spontaneous (no gene).
- ATP [cytosol] + H2O [cytosol] + D-Methionine [periplasm] → ADP [cytosol] + H+ [cytosol] + D-Methionine [cytosol] + Phosphate [cytosol]. D-methionine transport via ABC system (periplasm), encoded by ECH74115_0209 and ECH74115_0210 and ECH74115_0208.
- ATP [cytosol] + H2O [cytosol] + L-Methionine Sulfoxide [periplasm] → ADP [cytosol] + H+ [cytosol] + L-Methionine Sulfoxide [cytosol] + Phosphate [cytosol]. L-methionine S-oxide transport via ABC system (periplasm), no gene assigned.
- ATP [cytosol] + H2O [cytosol] + L-methionine-R-sulfoxide [periplasm] → ADP [cytosol] + H+ [cytosol] + L-methionine-R-sulfoxide [cytosol] + Phosphate [cytosol]. L-methionine R-oxide transport via ABC system (periplasm), no gene assigned.
- ATP [cytosol] + H2O [cytosol] + L-Methionine [periplasm] → ADP [cytosol] + H+ [cytosol] + L-Methionine [cytosol] + Phosphate [cytosol]. L-methionine transport via ABC system (periplasm), encoded by ECH74115_0209 and ECH74115_0210 and ECH74115_0208.
- D-Mannitol [periplasm] + Phosphoenolpyruvate [cytosol] → D-Mannitol 1-phosphate [cytosol] + Pyruvate [cytosol]. mannitol transport via PEP:Pyr PTS (periplasm), encoded by ECH74115_4969 and ECH74115_3646 and ECH74115_3647.
- H+ [periplasm] + Mn2+ [periplasm] → H+ [cytosol] + Mn2+ [cytosol]. manganese (Mn+2) transport in via proton symport (periplasm), encoded by ECH74115_3623.
- ATP [cytosol] + H2O [cytosol] + methanesulfonate [periplasm] → ADP [cytosol] + H+ [cytosol] + methanesulfonate [cytosol] + Phosphate [cytosol]. methanesulfonate transport via ABC system (periplasm), encoded by ECH74115_1098 and ECH74115_1095 and ECH74115_1096.
- Nicotinate [periplasm] → Nicotinate [cytosol]. Nicotinic acid uptake (periplasm), no gene assigned.
- NMN [periplasm] → NMN [cytosol]. NMN permease (periplasm), encoded by ECH74115_0854.
- H2O [cytosol] + NMN [periplasm] → H+ [cytosol] + Nicotinamide [cytosol] + alpha-D-Ribose 5-phosphate [cytosol]. NMN transport via NMN glycohydrolase (periplasm) (EC 3.2.2.14), no gene assigned.
- 2 H+ [periplasm] + Orotate [periplasm] → 2 H+ [cytosol] + Orotate [cytosol]. Orotate transport via proton symport (2 H) (periplasm), encoded by ECH74115_4892.
- ATP [cytosol] + H2O [cytosol] + 1,2-didodecanoyl-sn-glycerol 3-phosphate [cytosol] → ADP [cytosol] + H+ [cytosol] + 1,2-didodecanoyl-sn-glycerol 3-phosphate [periplasm] + Phosphate [cytosol]. phosphatidate transport via ABC system (n-C12:0, periplasm), encoded by ECH74115_1075.
- ATP [cytosol] + H2O [cytosol] + 1,2-ditetradecanoyl-sn-glycerol 3-phosphate [cytosol] → ADP [cytosol] + H+ [cytosol] + 1,2-ditetradecanoyl-sn-glycerol 3-phosphate [periplasm] + Phosphate [cytosol]. phosphatidate transport via ABC system (n-C14:0, periplasm), encoded by ECH74115_1075.
- ATP [cytosol] + H2O [cytosol] + 1,2-ditetradec-7-enoyl-sn-glycerol 3-phosphate [cytosol] → ADP [cytosol] + H+ [cytosol] + 1,2-ditetradec-7-enoyl-sn-glycerol 3-phosphate [periplasm] + Phosphate [cytosol]. phosphatidate transport via ABC system (n-C14:1, periplasm), encoded by ECH74115_1075.
- ATP [cytosol] + H2O [cytosol] + 1,2-dihexadecanoyl-sn-glycerol 3-phosphate [cytosol] → ADP [cytosol] + H+ [cytosol] + 1,2-dihexadecanoyl-sn-glycerol 3-phosphate [periplasm] + Phosphate [cytosol]. phosphatidate transport via ABC system (n-C16:0, periplasm), encoded by ECH74115_1075.
- ATP [cytosol] + H2O [cytosol] + 1,2-dihexadec-9-enoyl-sn-glycerol 3-phosphate [cytosol] → ADP [cytosol] + H+ [cytosol] + 1,2-dihexadec-9-enoyl-sn-glycerol 3-phosphate [periplasm] + Phosphate [cytosol]. phosphatidate transport via ABC system (n-C16:1, periplasm), encoded by ECH74115_1075.
- ATP [cytosol] + H2O [cytosol] + 1,2-dioctadecanoyl-sn-glycerol 3-phosphate [cytosol] → ADP [cytosol] + H+ [cytosol] + 1,2-dioctadecanoyl-sn-glycerol 3-phosphate [periplasm] + Phosphate [cytosol]. phosphatidate transport via ABC system (n-C18:0, periplasm), encoded by ECH74115_1075.
- ATP [cytosol] + H2O [cytosol] + 1,2-dioctadec-11-enoyl-sn-glycerol 3-phosphate [cytosol] → ADP [cytosol] + H+ [cytosol] + 1,2-dioctadec-11-enoyl-sn-glycerol 3-phosphate [periplasm] + Phosphate [cytosol]. phosphatidate transport via ABC system (n-C18:1, periplasm), encoded by ECH74115_1075.
- H+ [periplasm] + Phenylacetaldehyde [periplasm] ⇌ H+ [cytosol] + Phenylacetaldehyde [cytosol]. phenylacetaldehyde reversible transport via proton symport (periplasm), no gene assigned.
- ATP [cytosol] + H2O [cytosol] + phosphatidylethanolamine (didodecanoyl, n-C12:0) [cytosol] → ADP [cytosol] + H+ [cytosol] + phosphatidylethanolamine (didodecanoyl, n-C12:0) [periplasm] + Phosphate [cytosol]. phosphatidylethanolamine transport via ABC system (n-C12:0, periplasm), encoded by ECH74115_1075.
- ATP [cytosol] + H2O [cytosol] + phosphatidylethanolamine (ditetradecanoyl, n-C14:0) [cytosol] → ADP [cytosol] + H+ [cytosol] + phosphatidylethanolamine (ditetradecanoyl, n-C14:0) [periplasm] + Phosphate [cytosol]. phosphatidylethanolamine transport via ABC system (n-C14:0, periplasm), encoded by ECH74115_1075.
- ATP [cytosol] + H2O [cytosol] + phosphatidylethanolamine (ditetradec-7-enoyl, n-C14:1) [cytosol] → ADP [cytosol] + H+ [cytosol] + phosphatidylethanolamine (ditetradec-7-enoyl, n-C14:1) [periplasm] + Phosphate [cytosol]. phosphatidylethanolamine transport via ABC system (n-C14:1, periplasm), encoded by ECH74115_1075.
- ATP [cytosol] + H2O [cytosol] + phosphatidylethanolamine (dihexadecanoyl, n-C16:0) [cytosol] → ADP [cytosol] + H+ [cytosol] + phosphatidylethanolamine (dihexadecanoyl, n-C16:0) [periplasm] + Phosphate [cytosol]. phosphatidylethanolamine transport via ABC system (n-C16:0, periplasm), encoded by ECH74115_1075.
- ATP [cytosol] + H2O [cytosol] + phosphatidylethanolamine (dihexadec-9enoyl, n-C16:1) [cytosol] → ADP [cytosol] + H+ [cytosol] + phosphatidylethanolamine (dihexadec-9enoyl, n-C16:1) [periplasm] + Phosphate [cytosol]. phosphatidylethanolamine transport via ABC system (n-C16:1, periplasm), encoded by ECH74115_1075.
- ATP [cytosol] + H2O [cytosol] + phosphatidylethanolamine (dioctadecanoyl, n-C18:0) [cytosol] → ADP [cytosol] + H+ [cytosol] + phosphatidylethanolamine (dioctadecanoyl, n-C18:0) [periplasm] + Phosphate [cytosol]. phosphatidylethanolamine transport via ABC system (n-C18:0, periplasm), encoded by ECH74115_1075.
- ATP [cytosol] + H2O [cytosol] + phosphatidylethanolamine (dioctadec-11-enoyl, n-C18:1) [cytosol] → ADP [cytosol] + H+ [cytosol] + phosphatidylethanolamine (dioctadec-11-enoyl, n-C18:1) [periplasm] + Phosphate [cytosol]. phosphatidylethanolamine transport via ABC system (n-C18:1, periplasm), encoded by ECH74115_1075.
- ATP [cytosol] + H2O [cytosol] + Phosphatidylglycerol (didodecanoyl, n-C12:0) [cytosol] → ADP [cytosol] + H+ [cytosol] + Phosphatidylglycerol (didodecanoyl, n-C12:0) [periplasm] + Phosphate [cytosol]. phosphatidylglycerol transport via ABC system (n-C12:0, periplasm), encoded by ECH74115_1075.
- ATP [cytosol] + H2O [cytosol] + Phosphatidylglycerol (ditetradecanoyl, n-C14:0) [cytosol] → ADP [cytosol] + H+ [cytosol] + Phosphatidylglycerol (ditetradecanoyl, n-C14:0) [periplasm] + Phosphate [cytosol]. phosphatidylglycerol transport via ABC system (n-C14:0, periplasm), encoded by ECH74115_1075.
- ATP [cytosol] + H2O [cytosol] + Phosphatidylglycerol (ditetradec-7-enoyl, n-C14:1) [cytosol] → ADP [cytosol] + H+ [cytosol] + Phosphatidylglycerol (ditetradec-7-enoyl, n-C14:1) [periplasm] + Phosphate [cytosol]. phosphatidylglycerol transport via ABC system (n-C14:1, periplasm), encoded by ECH74115_1075.
- ATP [cytosol] + H2O [cytosol] + Phosphatidylglycerol (dihexadecanoyl, n-C16:0) [cytosol] → ADP [cytosol] + H+ [cytosol] + Phosphatidylglycerol (dihexadecanoyl, n-C16:0) [periplasm] + Phosphate [cytosol]. phosphatidylglycerol transport via ABC system (n-C16:0, periplasm), encoded by ECH74115_1075.
- ATP [cytosol] + H2O [cytosol] + Phosphatidylglycerol (dihexadec-9-enoyl, n-C16:1) [cytosol] → ADP [cytosol] + H+ [cytosol] + Phosphatidylglycerol (dihexadec-9-enoyl, n-C16:1) [periplasm] + Phosphate [cytosol]. phosphatidylglycerol transport via ABC system (n-C16:1, periplasm), encoded by ECH74115_1075.
- ATP [cytosol] + H2O [cytosol] + Phosphatidylglycerol (dioctadecanoyl, n-C18:0) [cytosol] → ADP [cytosol] + H+ [cytosol] + Phosphatidylglycerol (dioctadecanoyl, n-C18:0) [periplasm] + Phosphate [cytosol]. phosphatidylglycerol transport via ABC system (n-C18:0, periplasm), encoded by ECH74115_1075.
- ATP [cytosol] + H2O [cytosol] + Phosphatidylglycerol (dioctadec-11-enoyl, n-C18:1) [cytosol] → ADP [cytosol] + H+ [cytosol] + Phosphatidylglycerol (dioctadec-11-enoyl, n-C18:1) [periplasm] + Phosphate [cytosol]. phosphatidylglycerol transport via ABC system (n-C18:1, periplasm), encoded by ECH74115_1075.
- ATP [cytosol] + H2O [cytosol] + Phosphatidylglycerophosphate (didodecanoyl, n-C12:0) [cytosol] → ADP [cytosol] + H+ [cytosol] + Phosphatidylglycerophosphate (didodecanoyl, n-C12:0) [periplasm] + Phosphate [cytosol]. phosphatidylglycerophosphate transport via ABC system (n-C12:0, periplasm), encoded by ECH74115_1075.
- ATP [cytosol] + H2O [cytosol] + Phosphatidylglycerophosphate (ditetradecanoyl, n-C14:0) [cytosol] → ADP [cytosol] + H+ [cytosol] + Phosphatidylglycerophosphate (ditetradecanoyl, n-C14:0) [periplasm] + Phosphate [cytosol]. phosphatidylglycerophosphate transport via ABC system (n-C14:0, periplasm), encoded by ECH74115_1075.
- ATP [cytosol] + H2O [cytosol] + Phosphatidylglycerophosphate (ditetradec-7-enoyl, n-C14:1) [cytosol] → ADP [cytosol] + H+ [cytosol] + Phosphatidylglycerophosphate (ditetradec-7-enoyl, n-C14:1) [periplasm] + Phosphate [cytosol]. phosphatidylglycerophosphate transport via ABC system (n-C14:1, periplasm), encoded by ECH74115_1075.
- ATP [cytosol] + H2O [cytosol] + Phosphatidylglycerophosphate (dihexadecanoyl, n-C16:0) [cytosol] → ADP [cytosol] + H+ [cytosol] + Phosphatidylglycerophosphate (dihexadecanoyl, n-C16:0) [periplasm] + Phosphate [cytosol]. phosphatidylglycerophosphate transport via ABC system (n-C16:0, periplasm), encoded by ECH74115_1075.
- ATP [cytosol] + H2O [cytosol] + Phosphatidylglycerophosphate (dihexadec-9-enoyl, n-C16:1) [cytosol] → ADP [cytosol] + H+ [cytosol] + Phosphatidylglycerophosphate (dihexadec-9-enoyl, n-C16:1) [periplasm] + Phosphate [cytosol]. phosphatidylglycerophosphate transport via ABC system (n-C16:1, periplasm), encoded by ECH74115_1075.
- ATP [cytosol] + H2O [cytosol] + Phosphatidylglycerophosphate (dioctadecanoyl, n-C18:0) [cytosol] → ADP [cytosol] + H+ [cytosol] + Phosphatidylglycerophosphate (dioctadecanoyl, n-C18:0) [periplasm] + Phosphate [cytosol]. phosphatidylglycerophosphate transport via ABC system (n-C18:0, periplasm), encoded by ECH74115_1075.
- ATP [cytosol] + H2O [cytosol] + Phosphatidylglycerophosphate (dioctadec-11-enoyl, n-C18:1) [cytosol] → ADP [cytosol] + H+ [cytosol] + Phosphatidylglycerophosphate (dioctadec-11-enoyl, n-C18:1) [periplasm] + Phosphate [cytosol]. phosphatidylglycerophosphate transport via ABC system (n-C18:1, periplasm), encoded by ECH74115_1075.
- ATP [cytosol] + H2O [cytosol] + Protoheme [cytosol] → ADP [cytosol] + H+ [cytosol] + Protoheme [periplasm] + Phosphate [cytosol]. protoheme transport via ABC system (periplasm) (EC 3.6.3.41), encoded by ECH74115_3338 and ECH74115_3337 and ECH74115_3336 and ECH74115_3335 and ECH74115_3334.
- H+ [periplasm] + L-Phenylalanine [periplasm] ⇌ H+ [cytosol] + L-Phenylalanine [cytosol]. L-phenylalanine reversible transport via proton symport (periplasm), encoded by ECH74115_2084 or ECH74115_0118 or ECH74115_0657.
- Sodium [periplasm] + (R)-Pantothenate [periplasm] → Sodium [cytosol] + (R)-Pantothenate [cytosol]. Pantothenate sodium symporter (periplasm), encoded by ECH74115_4575.
- Propanal [cytosol] ⇌ Propanal [periplasm]. propanal transport via channel (periplasm), no gene assigned.
- Sodium [periplasm] + Propionate (n-C3:0) [periplasm] → Sodium [cytosol] + Propionate (n-C3:0) [cytosol]. Na+/Propionate symporter (periplasm), encoded by ECH74115_1253.
- H+ [periplasm] + Phenylpropanoate [periplasm] ⇌ H+ [cytosol] + Phenylpropanoate [cytosol]. 3-phenylpropionate transport via proton symport, reversible (periplasm), encoded by ECH74115_3767.
- ATP [cytosol] + H2O [cytosol] + L-Prolinylglycine [periplasm] → ADP [cytosol] + H+ [cytosol] + Phosphate [cytosol] + L-Prolinylglycine [cytosol]. L-Prolinylglycine (Pro-Gly) transport via ABC system (periplasm), encoded by ECH74115_4912 and ECH74115_4911 and ECH74115_4910 and ECH74115_4909 and ECH74115_4908.
- ATP [cytosol] + H2O [cytosol] + L-Proline [periplasm] → ADP [cytosol] + H+ [cytosol] + Phosphate [cytosol] + L-Proline [cytosol]. L-proline transport via ABC system (periplasm), encoded by ECH74115_3921 and ECH74115_3922 and ECH74115_3923.
- H+ [periplasm] + L-Proline [periplasm] ⇌ H+ [cytosol] + L-Proline [cytosol]. L-proline reversible transport via proton symport (periplasm), encoded by ECH74115_5624.
- Sodium [periplasm] + L-Proline [periplasm] → Sodium [cytosol] + L-Proline [cytosol]. Na+/Proline-L symporter (periplasm), encoded by ECH74115_1253.
- H+ [periplasm] + psicoselysine [periplasm] → H+ [cytosol] + psicoselysine [cytosol]. psicoselysine transport via proton symport (periplasm), encoded by ECH74115_4682.
- ATP [cytosol] + H2O [cytosol] + Putrescine [periplasm] → ADP [cytosol] + H+ [cytosol] + Phosphate [cytosol] + Putrescine [cytosol]. putrescine transport via ABC system (periplasm) (EC 3.6.3.31), encoded by (ECH74115_1010 and ECH74115_1011 and ECH74115_1012 and ECH74115_1013) or (ECH74115_1567 and ECH74115_1566 and ECH74115_1502 and ECH74115_1501) or (ECH74115_2045 and ECH74115_2046 and ECH74115_2047 and ECH74115_2048).
- Ornithine [cytosol] + Putrescine [periplasm] ⇌ Ornithine [periplasm] + Putrescine [cytosol]. putrescine/ornithine antiporter (periplasm), encoded by ECH74115_0784.
- L-Arginine [periplasm] + Ornithine [cytosol] ⇌ L-Arginine [cytosol] + Ornithine [periplasm]. arginine/ornithine antiporter (periplasm), encoded by ECH74115_2315.
- Agmatine [cytosol] + L-Arginine [periplasm] ⇌ Agmatine [periplasm] + L-Arginine [cytosol]. Arginine/agmatine antiport (periplasm), encoded by ECH74115_5628.
- L-Arginine [cytosol] + H+ [periplasm] → L-Arginine [periplasm] + H+ [cytosol]. L-arginine transport out via proton antiport (cytoplasm to periplasm), encoded by ECH74115_4220.
- L-Arginine [periplasm] + ATP [cytosol] + H2O [cytosol] → ADP [cytosol] + L-Arginine [cytosol] + H+ [cytosol] + Phosphate [cytosol]. L-arginine transport via ABC system (periplasm) (EC 3.6.3.21), encoded by (ECH74115_3450 and ECH74115_3447 and ECH74115_3446 and ECH74115_3448) or (ECH74115_1023 and ECH74115_1019 and ECH74115_1021 and ECH74115_1024 and ECH74115_1022).
- ATP [cytosol] + H2O [cytosol] + Ornithine [periplasm] → ADP [cytosol] + H+ [cytosol] + Ornithine [cytosol] + Phosphate [cytosol]. ornithine transport via ABC system (periplasm) (EC 3.6.3.21), encoded by ECH74115_3450 and ECH74115_3447 and ECH74115_3446 and ECH74115_3448.
- H+ [periplasm] + Putrescine [periplasm] → H+ [cytosol] + Putrescine [cytosol]. putrescine transport in via proton symport, encoded by ECH74115_1938 or ECH74115_0784.
- Pyridoxamine [periplasm] → Pyridoxamine [cytosol]. pyridoxamine import, no gene assigned.
- Pyridoxine [periplasm] → Pyridoxine [cytosol]. pyridoxine import, no gene assigned.
- Pyridoxal [periplasm] → Pyridoxal [cytosol]. pyridoxal import, no gene assigned.
- Quinate [periplasm] ⇌ Quinate [cytosol]. Quinate transport (periplasm), no gene assigned.
- ATP [cytosol] + H2O [cytosol] + D-Ribose [periplasm] → ADP [cytosol] + H+ [cytosol] + Phosphate [cytosol] + D-Ribose [cytosol]. D-ribose transport via ABC system (periplasm) (EC 3.6.3.17), encoded by (ECH74115_5750 and ECH74115_5745 and ytfR and ECH74115_5749) or (ECH74115_5185 and ECH74115_5187 and ECH74115_5186 and ECH74115_5184).
- H+ [periplasm] + L-Serine [periplasm] ⇌ H+ [cytosol] + L-Serine [cytosol]. L-serine reversible transport via proton symport (periplasm), encoded by ECH74115_4060 or ECH74115_4429.
- Sodium [periplasm] + L-Serine [periplasm] → Sodium [cytosol] + L-Serine [cytosol]. L-serine via sodium symport (periplasm), encoded by ECH74115_4404.
- H+ [periplasm] + Shikimate [periplasm] → H+ [cytosol] + Shikimate [cytosol]. shikimate transport in via proton symport (periplasm), encoded by ECH74115_2823.
- Phosphoenolpyruvate [cytosol] + Sucrose [periplasm] → Pyruvate [cytosol] + Sucrose 6-phosphate [cytosol]. sucrose transport via PEP:Pyr  (periplasm), encoded by ECH74115_3648 and ECH74115_3659 and ECH74115_3646 and ECH74115_3647.
- ATP [cytosol] + H2O [cytosol] + sulfoacetate [periplasm] → ADP [cytosol] + H+ [cytosol] + Phosphate [cytosol] + sulfoacetate [cytosol]. sulfoacetate transport via ABC system (periplasm), encoded by ECH74115_1098 and ECH74115_1095 and ECH74115_1096.
- 3 H+ [periplasm] + D-tartrate [periplasm] → 3 H+ [cytosol] + D-tartrate [cytosol]. D-tartrate transport via proton symport (3 H) (periplasm), encoded by ECH74115_5637.
- ATP [cytosol] + H2O [cytosol] + Taurine [periplasm] → ADP [cytosol] + H+ [cytosol] + Phosphate [cytosol] + Taurine [cytosol]. taurine transport via ABC system (periplasm) (EC 3.6.3.36), encoded by ECH74115_0440 and ECH74115_0441 and ECH74115_0442.
- protein disulfide isomerase II (oxidized) [periplasm] + fused thiol:disulfide interchange protein (reduced) [cytosol] → protein disulfide isomerase II (reduced) [periplasm] + fused thiol:disulfide interchange protein (oxidized) [cytosol]. thiol:disulfide reductase (DsbC), encoded by ECH74115_4184 and ECH74115_5652.
- fused thiol:disulfide interchange protein (reduced) [cytosol] + periplasmic disulfide isomerase/thiol-disulphide oxidase (oxidized) [periplasm] → fused thiol:disulfide interchange protein (oxidized) [cytosol] + periplasmic disulfide isomerase/thiol-disulphide oxidase (reduced) [periplasm]. thiol:disulfide reductase (DsbG), encoded by ECH74115_5652 and ECH74115_0690.
- H+ [periplasm] + Thymidine [periplasm] → H+ [cytosol] + Thymidine [cytosol]. thymidine transport in via proton symport (periplasm), encoded by ECH74115_3624 or ECH74115_4268.
- ATP [cytosol] + H2O [cytosol] + Thiamin [periplasm] → ADP [cytosol] + H+ [cytosol] + Phosphate [cytosol] + Thiamin [cytosol]. thiamine transport via ABC system (periplasm), encoded by ECH74115_0073 and ECH74115_0072 and ECH74115_0071.
- H+ [periplasm] + Thymine [cytosol] → H+ [cytosol] + Thymine [periplasm]. thymine transport out via proton antiport (periplasm), no gene assigned.
- Phosphoenolpyruvate [cytosol] + Trehalose [periplasm] → Pyruvate [cytosol] + alpha,alpha'-Trehalose 6-phosphate [cytosol]. trehalose transport via PEP:Pyr PTS (periplasm) (EC 2.7.1.69), encoded by ECH74115_3648 and ECH74115_3646 and ECH74115_3647 and ECH74115_5762.
- H+ [periplasm] + L-Tryptophan [periplasm] ⇌ H+ [cytosol] + L-Tryptophan [cytosol]. L-tryptophan reversible transport via proton symport (periplasm), encoded by ECH74115_4480 or ECH74115_5140 or ECH74115_2084 or ECH74115_0118.
- H+ [periplasm] + L-Tyrosine [periplasm] ⇌ H+ [cytosol] + L-Tyrosine [cytosol]. L-tyrosine reversible transport via proton symport (periplasm), encoded by ECH74115_2084 or ECH74115_2647 or ECH74115_0118 or ECH74115_0657.
- H+ [periplasm] + Uracil [periplasm] → H+ [cytosol] + Uracil [cytosol]. uracil transport in via proton symport (periplasm), encoded by ECH74115_3719.
- Urea [periplasm] ⇌ Urea [cytosol]. Urea transport via facilitate diffusion (periplasm), encoded by ECH74115_5382.
- H+ [periplasm] + Uridine [periplasm] → H+ [cytosol] + Uridine [cytosol]. uridine transport in via proton symport (periplasm), encoded by ECH74115_3624 or ECH74115_4268.
- ATP [cytosol] + H2O [cytosol] + L-Valine [periplasm] → ADP [cytosol] + H+ [cytosol] + Phosphate [cytosol] + L-Valine [cytosol]. L-valine transport via ABC system (periplasm), encoded by ECH74115_4770 and ECH74115_4772 and ECH74115_4774 and ECH74115_4780 and ECH74115_4773.
- H+ [periplasm] + L-Valine [periplasm] ⇌ H+ [cytosol] + L-Valine [cytosol]. L-valine reversible transport via proton symport (periplasm), encoded by ECH74115_0478 or (ECH74115_3927 and ECH74115_3926).
- H+ [periplasm] + Xanthine [periplasm] → H+ [cytosol] + Xanthine [cytosol]. xanthine transport in via proton symport (periplasm), encoded by ECH74115_5027 or ECH74115_4172.
- Xanthine [periplasm] ⇌ Xanthine [cytosol]. xanthine reversible transport (periplasm), no gene assigned.
- ATP [cytosol] + H2O [cytosol] + D-Xylose [periplasm] → ADP [cytosol] + H+ [cytosol] + Phosphate [cytosol] + D-Xylose [cytosol]. D-xylose transport via ABC system (periplasm), encoded by ECH74115_4942 and ECH74115_4943 and ECH74115_4944.
- H+ [periplasm] + D-Xylose [periplasm] → H+ [cytosol] + D-Xylose [cytosol]. D-xylose transport in via proton symport (periplasm), encoded by ECH74115_5512.
- H+ [periplasm] + Hexanoate (n-C6:0) [periplasm] ⇌ H+ [cytosol] + Hexanoate (n-C6:0) [cytosol]. hexanoate transport via proton symport, reversible (periplasm), no gene assigned.
- L-tartrate [periplasm] ⇌ L-tartrate [cytosol]. Tartrate facilitated transport periplasm, no gene assigned.
- Succinate [cytosol] + L-tartrate [periplasm] ⇌ Succinate [periplasm] + L-tartrate [cytosol]. Tartrate/succinate antiporter (periplasm), encoded by ECH74115_4375.
- 2 H+ [periplasm] + Succinate [periplasm] → 2 H+ [cytosol] + Succinate [cytosol]. succinate transport via proton symport (2 H) (periplasm), encoded by ECH74115_4892.
- Citrate [periplasm] + Succinate [cytosol] → Citrate [cytosol] + Succinate [periplasm]. Citrate transport via succinate antiport (periplasm), encoded by ECH74115_0700.
- Citrate [cytosol] + H+ [periplasm] → Citrate [periplasm] + H+ [cytosol]. citrate transport out via proton antiport (periplasm), no gene assigned.
- 3 H+ [periplasm] + Succinate [periplasm] → 3 H+ [cytosol] + Succinate [cytosol]. Succintate transport via proton symport (3 H) (periplasm), encoded by ECH74115_5637 or ECH74115_5654.
- L-Aspartate [periplasm] + Succinate [cytosol] → L-Aspartate [cytosol] + Succinate [periplasm]. succinate:aspartate antiporter (periplasm), encoded by ECH74115_5654 or ECH74115_5637 or ECH74115_0709. Closed in the default model.
- H+ [periplasm] + Succinate [cytosol] → H+ [cytosol] + Succinate [periplasm]. succinate transport out via proton antiport (periplasm), no gene assigned.
- Fumarate [periplasm] + Succinate [cytosol] → Fumarate [cytosol] + Succinate [periplasm]. succinate:fumarate antiporter (periplasm), encoded by ECH74115_5637 or ECH74115_0709 or ECH74115_5654. Closed in the default model.
- L-Malate [periplasm] + Succinate [cytosol] → L-Malate [cytosol] + Succinate [periplasm]. succinate:malate antiporter (periplasm), encoded by ECH74115_5654 or ECH74115_5637 or ECH74115_0709. Closed in the default model.
- H+ [periplasm] + L-Malate [cytosol] → H+ [cytosol] + L-Malate [periplasm]. L-malate transport out via proton antiport (periplasm), no gene assigned.
- 2 H+ [periplasm] + L-Malate [periplasm] → 2 H+ [cytosol] + L-Malate [cytosol]. Malate transport via proton symport (2 H) (periplasm), encoded by ECH74115_4892.
- 3 H+ [periplasm] + L-Malate [periplasm] → 3 H+ [cytosol] + L-Malate [cytosol]. Malate transport via proton symport (3 H) (periplasm), encoded by ECH74115_5637 or ECH74115_5654.
- Succinate [cytosol] + D-tartrate [periplasm] → Succinate [periplasm] + D-tartrate [cytosol]. succinate:D-tartrate antiporter (periplasm), encoded by ECH74115_5637. Closed in the default model.
- Aminoimidazole-riboside [periplasm] ⇌ Aminoimidazole-riboside [cytosol]. Aminoimidazole riboside facilitated transport periplasm, no gene assigned.
- ATP [cytosol] + L-Cystine [periplasm] + H2O [cytosol] → ADP [cytosol] + L-Cystine [cytosol] + H+ [cytosol] + Phosphate [cytosol]. L cystine uptake via ABC system periplasm (EC 3.6.3.21), no gene assigned.
- 4-Hydroxy-L-threonine [periplasm] + H+ [periplasm] ⇌ 4-Hydroxy-L-threonine [cytosol] + H+ [cytosol]. 4-hydroxy-L-threonine transport, encoded by ECH74115_4429.
- 1-deoxy-D-xylulose [periplasm] + H+ [periplasm] → 1-deoxy-D-xylulose [cytosol] + H+ [cytosol]. 1-deoxy-d-xyluose transport, no gene assigned.
- 2 H+ [periplasm] + Oxaloacetate [periplasm] → 2 H+ [cytosol] + Oxaloacetate [cytosol]. Oxaloacetate transport via proton symport 2 H  periplasm, encoded by ECH74115_4892.
- 4-Hydroxyphenylacetate [periplasm] + H+ [periplasm] → 4-Hydroxyphenylacetate [cytosol] + H+ [cytosol]. 4 hydroxyphenylacetate transport in via proton symport periplasm, encoded by ECH74115_3387.
- Butyrate (n-C4:0) [periplasm] + H+ [periplasm] ⇌ Butyrate (n-C4:0) [cytosol] + H+ [cytosol]. Butyrate transport via proton symport; reversible (periplasm), no gene assigned.
- 2(alpha-D-Mannosyl)-D-glycerate [periplasm] + Phosphoenolpyruvate [cytosol] → 2(alpha-D-Mannosyl-6-phosphate)-D-glycerate [cytosol] + Pyruvate [cytosol]. 2-O-alpha-mannosyl-D-glycerate transport via PEP:Pyr PTS (periplasm), no gene assigned.
- H+ [periplasm] + L-Idonate [periplasm] ⇌ H+ [cytosol] + L-Idonate [cytosol]. L-idonate transport via proton symport; reversible (periplasm) (EC 3.6.3), no gene assigned.
- 5-Dehydro-D-gluconate [periplasm] + H+ [periplasm] ⇌ 5-Dehydro-D-gluconate [cytosol] + H+ [cytosol]. 5-Dehydro-D-gluconate transport via proton symport; reversible (periplasm), no gene assigned.
- H+ [periplasm] + L-Xylulose [periplasm] → H+ [cytosol] + L-Xylulose [cytosol]. L-xylulose transport in via proton symport (periplasm), no gene assigned.
- D-Allose [periplasm] + ATP [cytosol] + H2O [cytosol] → ADP [cytosol] + D-Allose [cytosol] + H+ [cytosol] + Phosphate [cytosol]. D-allose transport via ABC system (periplasm), no gene assigned.
- H+ [periplasm] + Xanthosine [periplasm] ⇌ H+ [cytosol] + Xanthosine [cytosol]. Xanthosine transport via proton symport (periplasm), no gene assigned.
- H+ [periplasm] + S-Methyl-L-methionine [periplasm] → H+ [cytosol] + S-Methyl-L-methionine [cytosol]. S-methylmethionine permease (periplasm), no gene assigned.
- Acetoacetate [periplasm] + H+ [periplasm] ⇌ Acetoacetate [cytosol] + H+ [cytosol]. acetoacetate transport via proton symport  (periplasm), no gene assigned.
- N-Acetyl-D-galactosamine [periplasm] + Phosphoenolpyruvate [cytosol] → N Acetyl D galactosamine 6 phosphate [cytosol] + Pyruvate [cytosol]. N-Acetyl-D-galactosamine transport via PEP:Pyr PTS  (periplasm), encoded by ECH74115_4447 and ECH74115_4448 and ECH74115_4449 and ECH74115_4450 and ECH74115_4451.
- L-Arabinose [periplasm] + ATP [cytosol] + H2O [cytosol] → ADP [cytosol] + L-Arabinose [cytosol] + H+ [cytosol] + Phosphate [cytosol]. L-arabinose transport via ABC system (periplasm) (EC 3.6.3.17), encoded by ECH74115_2637 and ECH74115_2636 and ECH74115_2635.
- L-Arabinose [periplasm] + H+ [periplasm] ⇌ L-Arabinose [cytosol] + H+ [cytosol]. L-arabinose transport via proton symport (periplasm), encoded by ECH74115_4110.
- L-Arabinose [cytosol] + H+ [periplasm] → L-Arabinose [periplasm] + H+ [cytosol]. L-arabinose transport via proton antiport (periplasm), encoded by ECH74115_2142.
- 1,5-Diaminopentane [cytosol] + H+ [periplasm] + L-Lysine [periplasm] → 1,5-Diaminopentane [periplasm] + H+ [cytosol] + L-Lysine [cytosol]. Lysine/Cadaverine antiporter (periplasm), encoded by ECH74115_5648.
- H+ [periplasm] + L-Lysine [cytosol] → H+ [cytosol] + L-Lysine [periplasm]. L-lysine transport out via proton antiport (cytoplasm to periplasm), encoded by ECH74115_4220.
- ATP [cytosol] + H2O [cytosol] + L-Lysine [periplasm] → ADP [cytosol] + H+ [cytosol] + L-Lysine [cytosol] + Phosphate [cytosol]. L-lysine transport via ABC system (periplasm) (EC 3.6.3.21), encoded by ECH74115_3450 and ECH74115_3447 and ECH74115_3446 and ECH74115_3448.
- H+ [periplasm] + L-Lysine [periplasm] → H+ [cytosol] + L-Lysine [cytosol]. L-lysine transport in via proton symport (periplasm), encoded by ECH74115_3292.
- ATP [cytosol] + D-Carnitine [periplasm] + H2O [cytosol] → ADP [cytosol] + D-Carnitine [cytosol] + H+ [cytosol] + Phosphate [cytosol]. D-carnitine transport via ABC system (periplasm), encoded by ECH74115_3921 and ECH74115_3922 and ECH74115_3923.
- D-Carnitine [periplasm] + H+ [periplasm] ⇌ D-Carnitine [cytosol] + H+ [cytosol]. D-carnitine outward transport (H+ antiport), encoded by ECH74115_5624.
- D-Carnitine [cytosol] + L-Carnitine [periplasm] → D-Carnitine [periplasm] + L-Carnitine [cytosol]. L-carnitine/D-carnitine antiporter (periplasm), encoded by ECH74115_0044.
- ATP [cytosol] + L-Cysteine [cytosol] + H2O [cytosol] → ADP [cytosol] + L-Cysteine [periplasm] + H+ [cytosol] + Phosphate [cytosol]. L-cysteine export via ABC system (cytoplasm to periplasm) (EC 3.6.3.21), encoded by ECH74115_1048 and ECH74115_1049.
- ATP [cytosol] + L-Cysteine [periplasm] + H2O [cytosol] → ADP [cytosol] + L-Cysteine [cytosol] + H+ [cytosol] + Phosphate [cytosol]. L-cysteine uptake via ABC system (periplasm) (EC 3.6.3.21), no gene assigned.
- L-Cysteine [cytosol] → L-Cysteine [periplasm]. L-cysteine export via facilitated transport, encoded by ECH74115_3815 or ECH74115_2147.
- Formate [periplasm] + H+ [periplasm] → Formate [cytosol] + H+ [cytosol]. formate transport via proton symport (uptake only, periplasm), encoded by ECH74115_1065 or ECH74115_3714.
- Formate [cytosol] → Formate [periplasm]. formate transport via diffusion (cytoplasm to periplasm), encoded by ECH74115_1065 or ECH74115_3714.
- ATP [cytosol] + Reduced glutathione [cytosol] + H2O [cytosol] → ADP [cytosol] + Reduced glutathione [periplasm] + H+ [cytosol] + Phosphate [cytosol]. glutathione export via ABC system (cytoplasm to periplasm), encoded by ECH74115_1048 and ECH74115_1049.
- ATP [cytosol] + Reduced glutathione [periplasm] + H2O [cytosol] → ADP [cytosol] + Reduced glutathione [cytosol] + H+ [cytosol] + Phosphate [cytosol]. Reduced glutathione via ABC system (periplasm), encoded by ECH74115_0980 and ECH74115_0981 and ECH74115_0982 and ECH74115_0983.
- H+ [periplasm] + Lactose [cytosol] → H+ [cytosol] + Lactose [periplasm]. Lactose transport via proton aniport (periplasm), encoded by ECH74115_3308 or ECH74115_2142.
- H+ [periplasm] + Lactose [periplasm] ⇌ H+ [cytosol] + Lactose [cytosol]. Lactose transport via proton symport (periplasm), encoded by ECH74115_0416.
- H+ [periplasm] + Melibiose [periplasm] → H+ [cytosol] + Melibiose [cytosol]. melibiose transport in via symport (periplasm), encoded by ECH74115_5634.
- H+ [periplasm] + Melibiose [cytosol] → H+ [cytosol] + Melibiose [periplasm]. melibiose transport in via antiport (periplasm), encoded by ECH74115_2142.
- ATP [cytosol] + H2O [cytosol] + Spermidine [periplasm] → ADP [cytosol] + H+ [cytosol] + Phosphate [cytosol] + Spermidine [cytosol]. spermidine transport via ABC system (periplasm) (EC 3.6.3.31), encoded by (ECH74115_1567 and ECH74115_1566 and ECH74115_1502 and ECH74115_1501) or (ECH74115_2045 and ECH74115_2046 and ECH74115_2047 and ECH74115_2048).
- H+ [periplasm] + Spermidine [cytosol] → H+ [cytosol] + Spermidine [periplasm]. spermidine transport out via proton antiport (periplasm), encoded by ECH74115_2309 and ECH74115_2310.
- ATP [cytosol] + H2O [cytosol] + L-Threonine [periplasm] → ADP [cytosol] + H+ [cytosol] + Phosphate [cytosol] + L-Threonine [cytosol]. L-threonine transport via ABC system (periplasm), encoded by ECH74115_4770 and ECH74115_4772 and ECH74115_4774 and ECH74115_4780 and ECH74115_4773.
- H+ [periplasm] + L-Threonine [cytosol] → H+ [cytosol] + L-Threonine [periplasm]. L-threonine efflux transport via proton antiport (periplasm), encoded by ECH74115_0962 or ECH74115_5264.
- H+ [periplasm] + L-Threonine [periplasm] ⇌ H+ [cytosol] + L-Threonine [cytosol]. L-threonine reversible transport via proton symport (periplasm), encoded by ECH74115_4429.
- Sodium [periplasm] + L-Threonine [periplasm] → Sodium [cytosol] + L-Threonine [cytosol]. L-threonine  via sodium symport (periplasm), encoded by ECH74115_4404.
- D-Arabinose [cytosol] + H+ [periplasm] → D-Arabinose [periplasm] + H+ [cytosol]. D-arabinose transport via proton antiport (periplasm), encoded by ECH74115_2142.
- D-Arabinose [periplasm] + H+ [periplasm] ⇌ D-Arabinose [cytosol] + H+ [cytosol]. D-arabinose transport via proton symport (periplasm), encoded by ECH74115_4110.
- D-Arabinose [periplasm] + ATP [cytosol] + H2O [cytosol] → ADP [cytosol] + D-Arabinose [cytosol] + H+ [cytosol] + Phosphate [cytosol]. D-arabinose transport via ABC system (periplasm), encoded by ECH74115_2637 and ECH74115_2636 and ECH74115_2635.

Subsystem: Transport, Inner Membrane